1502.338 (emmamglass/PATHGENN): Pentose phosphate pathway
Organism: Clostridium perfringens
17 reactions and 24 genes.
The model file names no subsystems; reactions are grouped by the subsystem or pathway that their identifiers have in BiGG, VMH, KEGG or MetaCyc, so a group may be only a fragment of its pathway.
Gene identifiers with a prefix, such as thq:T2812B_09120, appear to be sequence matches in KEGG and can belong to other species.

- ATP + D-Ribose <-> ADP + H+ + ribose-5-phosphate in the cytosol. Ribokinase (EC 2.7.1.15), encoded by thq:T2812B_09120 or mbj:KQ51_01759 or pvl:AOB99_08105 or cpe:CPE1632.
- ribose-5-phosphate <-> D-Ribulose5-phosphate in the cytosol. 5-phosphoribose isomerase (EC 5.3.1.6), encoded by cpe:CPE2198 or pcay:FRD00_24375.
- NADP + 6-Phospho-D-gluconate <-> NADPH + CO2 + D-Ribulose5-phosphate in the cytosol. Phosphogluconate Dehydrogenase (Decarboxylating) (EC 1.1.1.351, 1.1.1.44), encoded by snu:SPNA45_01674 or mkr:MKOR_00050.
- D-Ribulose5-phosphate <-> D-Xylulose5-phosphate in the cytosol. Erythrose-4-Phosphate Epimerase (EC 5.1.3.1), encoded by cpe:CPE1736.
- D-Xylulose5-phosphate + alpha-D-Ribose 5-phosphate <-> Sedoheptulose7-phosphate + Glyceraldehyde3-phosphate in the cytosol. Transketolase (EC 2.2.1.1), encoded by rfa:A3L23_04943 or cpe:CPE0296 or cpe:CPE0297.
- D-Xylulose5-phosphate + D-Erythrose4-phosphate <-> Glyceraldehyde3-phosphate + 6-O-phosphonato-beta-D-fructofuranose in the cytosol. D-Fructose 6-phosphate:D-glyceraldehyde-3-phosphate glycolaldehyde transferase (EC 2.2.1.1), encoded by rfa:A3L23_04943 or cpe:CPE0296 or cpe:CPE0297.
- 2-Keto-3-deoxy-6-phosphogluconate <-> Pyruvate + Glyceraldehyde3-phosphate in the cytosol. 2-Dehydro-3-Deoxy-D-Gluconate-6-Phosphate D-Glyceraldehyde-3-Phosphate-Lyase (EC 4.1.2.-, 4.1.2.14), encoded by cpf:CPF_0397.
- Glyceraldehyde3-phosphate + Sedoheptulose7-phosphate <-> D-fructose-6-phosphate + D-Erythrose4-phosphate in the cytosol. Transaldolase (EC 2.2.1.2), encoded by cpe:CPE0692.
- deoxyribose-5-phosphate <-> Acetaldehyde + Glyceraldehyde3-phosphate in the cytosol. 2-Deoxy-D-Ribose-5-Phosphate Acetaldehyde-Lyase (D-Glyceraldehyde-3-Phosphate-Forming) (EC 4.1.2.4), encoded by cpe:CPE2052.
- D-arabino-6-Phospho-hex-3-ulose <-> 6-O-phosphonato-beta-D-fructofuranose in the cytosol. D-Arabino-Hex-3-Ulose-6-Phosphate Isomerase (EC 5.3.1.27), encoded by vil:CFK37_17675.
- ATP + ribose-5-phosphate <-> AMP + H+ + PRPP in the cytosol. 5-phosphoribose pyrophosphorylase (EC 2.7.6.1), encoded by cpe:CPE1549 or cpe:CPE2489.
- 6-phospho-D-glucono-1-5-lactone + H2O <-> 6-Phospho-D-gluconate + H+ in the cytosol. 6-Phosphogluconolactonase (EC 3.1.1.31), encoded by cpf:CPF_1232.
- 2-keto-3-deoxygluconate + ATP <-> 2-Dehydro-3-deoxy-D-galactonate 6-phosphate + ADP + H+ in the cytosol. ATP:2-dehydro-3-deoxy-D-gluconate 6-phosphotransferase (EC 2.7.1.45), encoded by cpf:CPF_0398.
- ATP + Glycerate <-> ADP + H+ + 2-Phospho-D-glycerate in the cytosol. ATP:(R)-glycerate 2-phosphotransferase (EC 2.7.1.-, 2.7.1.165, 2.7.1.31), encoded by cpe:CPE0861.
- Ribose 1-phosphate <-> alpha-D-Ribose 5-phosphate in the cytosol. Phosphoglucomutase (EC 5.4.2.2, 5.4.2.7), encoded by cpf:CPF_0376 or cpr:CPR_1841 or scou:SCORR_v1c07590.
- deoxyribose-1-phosphate <-> deoxyribose-5-phosphate in the cytosol. 2-Deoxy-D-ribose 1-phosphate 1,5-phosphomutase (EC 5.4.2.7), encoded by cpf:CPF_0376.
- deoxyribose-5-phosphate + ADP + H+ <-> Thyminose + ATP in the cytosol. Deoxyribokinase (EC 2.7.1.15), encoded by thq:T2812B_09120 or mbj:KQ51_01759 or pvl:AOB99_08105 or cpe:CPE1632.

Genes: rfa:A3L23_04943, cpe:CPE0296, cpe:CPE0297, thq:T2812B_09120, mbj:KQ51_01759, pvl:AOB99_08105, cpe:CPE1632, cpf:CPF_1232, cpe:CPE2198, pcay:FRD00_24375, vil:CFK37_17675, snu:SPNA45_01674, mkr:MKOR_00050, cpe:CPE1549, cpe:CPE2489, cpf:CPF_0397, cpf:CPF_0398, cpe:CPE0692, cpe:CPE2052, cpe:CPE0861, cpf:CPF_0376, cpr:CPR_1841, scou:SCORR_v1c07590, cpe:CPE1736